One subsystem of Lactobacillus paracasei subsp. paracasei Lpp228 (Tjmoutinho/Lactobacillus), a genome-scale metabolic model of Lacticaseibacillus paracasei subsp. paracasei Lpp228: 4 reactions and 2 genes.
The model file names no subsystems; reactions are grouped by the subsystem or pathway that their identifiers have in BiGG, VMH, KEGG or MetaCyc, so a group may be only a fragment of its pathway.

1. 5,6,7,8-tetrahydrobiopterin:NAD+ oxidoreductase, EC 1.5.1.34, 1.6.99.7
   NADH + H+ + Dihydrobiopterin <=> NAD + Tetrahydrobiopterin  (cytosol)
   Genes: 1256205_._3_._peg_._2760

2. 5,6,7,8-tetrahydrobiopterin:NADP+ oxidoreductase, EC 1.5.1.34
   NADPH + H+ + Dihydrobiopterin <=> NADP + Tetrahydrobiopterin  (cytosol)
   Genes: 1256205_._3_._peg_._2760

3. 7,8-dihydropteroate:L-glutamate ligase (ADP-forming), EC 6.3.2.12, 6.3.2.17
   ATP + L-Glutamate + Dihydropteroate => ADP + Phosphate + H+ + Dihydrofolate  (cytosol)
   Genes: 1256205_._3_._peg_._1128 and 1256205_._3_._peg_._1128

4. Tetrahydrofolate:L-glutamate gamma-ligase (ADP-forming), EC 6.3.2.17
   ATP + L-Glutamate + Tetrahydrofolate => ADP + Phosphate + H+ + THF-L-glutamate  (cytosol)
   Genes: 1256205_._3_._peg_._1128 and 1256205_._3_._peg_._1128

Subsystem: Folate biosynthesis